Pyruvate metabolism in Metamycoplasma hominis
Subsystem of 2098.79 (emmamglass/PATHGENN), a genome-scale metabolic model of Metamycoplasma hominis. It holds 3 reactions and 2 genes.
The model file names no subsystems; reactions are grouped by the subsystem or pathway that their identifiers have in BiGG, VMH, KEGG or MetaCyc, so a group may be only a fragment of its pathway.
Gene identifiers with a prefix, such as bpsi:IX83_06805, appear to be sequence matches in KEGG and can belong to other species.

1. Glyoxalase Ii, EC 3.1.2.6
   (R)-S-Lactoylglutathione + H2O <-> GSH + D-Lactate + H+  (cytosol)
   Genes: bpsi:IX83_06805

2. NTP:pyruvate O2-phosphotransferase, EC 2.7.1.40
   NTP + Pyruvate <-> NDP + Phosphoenolpyruvate + H+  (cytosol)
   Genes: mho:MHO_4180

3. (S)-Lactate Acetaldehyde-Lyase (Formate-Forming), EC 4.1.2.36
   L-Lactate <-> Formate + Acetaldehyde  (cytosol)

Genes: bpsi:IX83_06805, mho:MHO_4180